SRR9219865.asm1 (Gibbons-Lab/2021_microbiome_course_data): Tyrosine metabolism
Organism: an organism or community that the file does not name
5 reactions and 3 genes.
The model file names no subsystems; reactions are grouped by the subsystem or pathway that their identifiers have in BiGG, VMH, KEGG or MetaCyc, so a group may be only a fragment of its pathway.

- Homogentisate + O2 -> 4 Maleylacetoacetate + H+ in the cytosol. Homogentisateoxygen 1 2 oxidoreductase  decyclizing (EC 1.13.11.5), no gene assigned.
- 4 Maleylacetoacetate -> 4 Fumarylacetoacetate in the cytosol. Maleylacetoacetate isomerase (EC 5.2.1.2), encoded by k141_1169_3.
- 4 Fumarylacetoacetate + H2O -> Acetoacetate + Fumarate + H+ in the cytosol. Fumarylacetoacetase (EC 3.7.1.2), no gene assigned.
- 2-Hydroxyhepta-2-4-dienedioate <-> 2-Oxohept-3-ene-1,7-dioate in the cytosol. 2-hydroxyhepta-2,4-diene-1,7-dioate isomerase, encoded by k141_88_11.
- 2-Oxohept-3-ene-1,7-dioate + H2O -> 2,4-Dihydroxyhept-2-enedioate in the cytosol. 2-oxo-hept-3-ene-1,7-dioate hydratase (EC 4.2.1.-), encoded by k141_1410_9.

Genes: k141_88_11, k141_1169_3, k141_1410_9